beta-Alanine metabolism - Pseudomonas sp. 31-12
KEGG pathway pssz00410
Organism: Pseudomonas sp. 31-12 (Prokaryotes > Bacteria > other Gammaproteobacteria > Pseudomonas)
Projected from a reference pathway through KEGG orthologs, so not all of it need apply to this organism.
Only part of this genome's gene assignments is listed here.
Class: Metabolism > Metabolism of other amino acids

## Reactions
Propenoyl-CoA <=> 3-Hydroxypropionyl-CoA. 3-Hydroxypropionyl-CoA <=> Propenoyl-CoA + H2O (R03045, EC 4.2.1.17). Catalysed by 3-hydroxyacyl-CoA dehydrogenase / enoyl-CoA hydratase / 3-hydroxybutyryl-CoA epimerase / enoyl-CoA isomerase: fadB (DJ564_10805).
3-Oxopropanoate => Acetyl-CoA. 3-Oxopropanoate + CoA + NAD+ <=> Acetyl-CoA + CO2 + NADH + H+ (R00705, EC 1.2.1.18, 1.2.1.27). Catalysed by malonate-semialdehyde dehydrogenase (acetylating) / methylmalonate-semialdehyde dehydrogenase: mmsA (DJ564_04475), mmsA (DJ564_04545), mmsA (DJ564_13245).
3-Oxopropanoate => Acetyl-CoA. 3-Oxopropanoate + CoA + NADP+ <=> Acetyl-CoA + CO2 + NADPH + H+ (R00706, EC 1.2.1.18). Catalysed by malonate-semialdehyde dehydrogenase (acetylating) / methylmalonate-semialdehyde dehydrogenase: mmsA.
3-Oxopropanoate <=> beta-Alanine. L-Alanine + 3-Oxopropanoate <=> Pyruvate + beta-Alanine (R00907, EC 2.6.1.18). Catalysed by beta-alanine--pyruvate transaminase: DJ564_04470.
beta-Alanine => Pantothenate. ATP + (R)-Pantoate + beta-Alanine <=> AMP + Diphosphate + Pantothenate (R02473, EC 6.3.2.1). Catalysed by pantoate--beta-alanine ligase: DJ564_27900.
